Zeatin biosynthesis in Campylobacter jejuni subsp jejuni LMG 23269
Subsystem of AGORA2 Campylobacter jejuni subsp jejuni LMG 23269, a genome-scale metabolic model of Campylobacter jejuni subsp jejuni LMG 23269, version 2.01. It holds 3 reactions and 3 genes.

1. 2-Isopentenyl-diphosphate:ATP delta2-isopentenyltransferase (2IPDPIPT)
   ATP + Dimethylallyl diphosphate + proton <-> Isopentenyladenosine-5-triphosphate + Diphosphate  (cytosol)
   Genes: WP_002870074.1 or CJE114_RS06695

2. O-Acetyl-L-serine acetate-lyase (adding N6-substituted adenine) (ASAL)
   O-Acetyl-L-serine + trans-Zeatin <-> Acetate + proton + Lupinate  (cytosol)
   Genes: WP_002869831.1

3. 2-Isopentenyl-diphosphate:ADP delta2-isopentenyltransferase (IPDPIPT)
   ADP + Dimethylallyl diphosphate + proton <-> Isopnetenyladenosine-5-diphosphate + Diphosphate  (cytosol)
   Genes: CJE114_RS06695 or WP_002870074.1